Redox Metabolism in an organism or community that the file does not name
Subsystem of SRR9220606.asm1 (Gibbons-Lab/2021_microbiome_course_data), a genome-scale metabolic model of an organism or community that the file does not name. It holds 6 reactions and 11 genes.
The model file names no subsystems; reactions are grouped by the subsystem or pathway that their identifiers have in BiGG, VMH, KEGG or MetaCyc, so a group may be only a fragment of its pathway.

1. Aldehyde dehydrogenase  formaldehyde  NAD, EC 1.2.1.46
   Formaldehyde + H2O + NAD+ → Formate + 2 H+ + NADH  (cytosol)
   Genes: k141_602_115 or k141_61_287 or k141_770_72 or k141_814_219 or k141_832_228

2. FORMCOAL
   ATP + CoA + Formate ⇌ AMP + Formyl-CoA(4-) + Diphosphate  (cytosol)

3. Formyl coa hydrolase, EC 3.1.2.10
   Formyl-CoA(4-) + H2O → CoA + Formate + H+  (cytosol)
   Genes: k141_576_186

4. CYTBD2
   2 H+ [cytosol] + Menaquinol 8 [cytosol] + 0.5 O2 [cytosol] → H2O [cytosol] + 2 H+ [extracellular space] + Menaquinone 8 [cytosol]
   Genes: k141_12_43 and k141_12_44 and k141_949_589

5. CMCBTFL
   Carboxymycobactin T (R=8 carbon, final carbon is carboxyl group) [cytosol] + Iron (Fe3+) [extracellular space] → Iron(III) chelated carboxymycobactin T (R=8 carbon, final carbon is carboxyl group) [cytosol]
   Genes: k141_576_190 and k141_965_72

6. CMCBTFU
   Iron(III) chelated carboxymycobactin T (R=8 carbon, final carbon is carboxyl group) → Carboxymycobactin T (R=8 carbon, final carbon is carboxyl group) + Iron (Fe3+) + H+  (cytosol)
   Genes: k141_576_190 and k141_965_72